Biosynthesis of cofactors - Corynebacterium halotolerans
KEGG pathway chn01240
Organism: Corynebacterium halotolerans (Prokaryotes > Bacteria > Actinomycetota > Corynebacterium)
Genes are placed on KEGG's reference pathway by orthology. The organism may not use every step.
Class: Pathway map

Heme biosynthesis, bacteria, glutamyl-tRNA => coproporphyrin III => heme (module M00926, complete in this genome):
1) L-Glutamyl-tRNA(Glu) => (S)-4-Amino-5-oxopentanoate. L-Glutamyl-tRNA(Glu) + NADPH + H+ <=> (S)-4-Amino-5-oxopentanoate + tRNA(Glu) + NADP+ (R04109, EC 1.2.1.70). Catalysed by glutamyl-tRNA reductase: hemA (A605_02035).
2) (S)-4-Amino-5-oxopentanoate => 5-Aminolevulinate. 5-Aminolevulinate <=> (S)-4-Amino-5-oxopentanoate (R02272, EC 5.4.3.8). Catalysed by glutamate-1-semialdehyde 2,1-aminomutase: A605_02110.
3) 5-Aminolevulinate => Porphobilinogen. 2 5-Aminolevulinate <=> Porphobilinogen + 2 H2O (R00036, EC 4.2.1.24). Catalysed by porphobilinogen synthase: A605_02055.
4) Porphobilinogen => Hydroxymethylbilane. 4 Porphobilinogen + H2O <=> Hydroxymethylbilane + 4 Ammonia (R00084, EC 2.5.1.61). Catalysed by hydroxymethylbilane synthase: hemC (A605_02040).
5) Hydroxymethylbilane => Uroporphyrinogen III. Hydroxymethylbilane <=> Uroporphyrinogen III + H2O (R03165, EC 4.2.1.75). Catalysed by uroporphyrinogen III methyltransferase / synthase: A605_02050.
6) Uroporphyrinogen III => Coproporphyrinogen III. Uroporphyrinogen III <=> Coproporphyrinogen III + 4 CO2 (R03197, EC 4.1.1.37). Catalysed by uroporphyrinogen decarboxylase: hemE (A605_02090).
7) Coproporphyrinogen III => Coproporphyrin III. Coproporphyrinogen III + 3 Oxygen <=> Coproporphyrin III + 3 Hydrogen peroxide (R04178, EC 1.3.3.15). Catalysed by protoporphyrinogen/coproporphyrinogen III oxidase: A605_02095.
8) Coproporphyrin III => Fe-coproporphyrin III. Fe-coproporphyrin III + 2 H+ <=> Coproporphyrin III + Fe2+ (R11329, EC 4.99.1.9). Catalysed by protoporphyrin/coproporphyrin ferrochelatase: hemH (A605_07500).
9) Fe-coproporphyrin III => Heme. Fe-coproporphyrin III + 2 Hydrogen peroxide <=> Heme + 2 CO2 + 4 H2O (R11522, EC 1.3.98.5). Catalysed by hydrogen peroxide-dependent heme synthase: A605_08185.

Tetrahydrofolate biosynthesis, GTP => THF (module M00126, complete in this genome):
1) GTP => Formamidopyrimidine nucleoside triphosphate. GTP + H2O <=> Formamidopyrimidine nucleoside triphosphate (R00428, EC 3.5.4.16). Catalysed by GTP cyclohydrolase IA: folE (A605_12265).
2) Formamidopyrimidine nucleoside triphosphate => 2,5-Diaminopyrimidine nucleoside triphosphate. Formamidopyrimidine nucleoside triphosphate + H2O <=> 2,5-Diaminopyrimidine nucleoside triphosphate + Formate (R05046, EC 3.5.4.16). Catalysed by GTP cyclohydrolase IA: folE.
3) 2,5-Diaminopyrimidine nucleoside triphosphate <=> 2,5-Diamino-6-(5'-triphosphoryl-3',4'-trihydroxy-2'-oxopentyl)-amino-4-oxopyrimidine (R05048, EC 3.5.4.16). Catalysed by GTP cyclohydrolase IA: folE.
4) 2,5-Diamino-6-(5'-triphosphoryl-3',4'-trihydroxy-2'-oxopentyl)-amino-4-oxopyrimidine => 7,8-Dihydroneopterin 3'-triphosphate. 7,8-Dihydroneopterin 3'-triphosphate + H2O <=> 2,5-Diamino-6-(5'-triphosphoryl-3',4'-trihydroxy-2'-oxopentyl)-amino-4-oxopyrimidine (R04639, EC 3.5.4.16). Catalysed by GTP cyclohydrolase IA: folE.
5) 7,8-Dihydroneopterin 3'-triphosphate => Dihydroneopterin phosphate. Reaction R04638. No gene is listed for this step.
6) Dihydroneopterin phosphate => 7,8-Dihydroneopterin. Reaction R04621. No gene is listed for this step.
- Alternative to steps 5-6: 7,8-Dihydroneopterin 3'-triphosphate => 7,8-Dihydroneopterin. 7,8-Dihydroneopterin 3'-triphosphate + 3 H2O <=> 7,8-Dihydroneopterin + 3 Orthophosphate (R04620, EC 3.1.3.1). Catalysed by alkaline phosphatase D: A605_08960, A605_10280, A605_13280.
7) 7,8-Dihydroneopterin => 6-(Hydroxymethyl)-7,8-dihydropterin. 7,8-Dihydroneopterin <=> Glycolaldehyde + 6-(Hydroxymethyl)-7,8-dihydropterin (R03504, EC 4.1.2.25). Catalysed by 7,8-dihydroneopterin aldolase/epimerase/oxygenase: A605_12255.
8) 6-(Hydroxymethyl)-7,8-dihydropterin => 6-Hydroxymethyl-7,8-dihydropterin diphosphate. ATP + 6-(Hydroxymethyl)-7,8-dihydropterin <=> AMP + 6-Hydroxymethyl-7,8-dihydropterin diphosphate (R03503, EC 2.7.6.3). Catalysed by 2-amino-4-hydroxy-6-hydroxymethyldihydropteridine diphosphokinase: A605_12250.
9) From the product of step 7: 6-(Hydroxymethyl)-7,8-dihydropterin => Dihydropteroate. 6-(Hydroxymethyl)-7,8-dihydropterin + 4-Aminobenzoate <=> Dihydropteroate + H2O (R03066, EC 2.5.1.15). Catalysed by dihydropteroate synthase: A605_12260.
10) From the product of step 8: 6-Hydroxymethyl-7,8-dihydropterin diphosphate => Dihydropteroate. 6-Hydroxymethyl-7,8-dihydropterin diphosphate + 4-Aminobenzoate <=> Diphosphate + Dihydropteroate (R03067, EC 2.5.1.15). Catalysed by dihydropteroate synthase: A605_12260.
11) Dihydropteroate => Dihydrofolate. ATP + Dihydropteroate + L-Glutamate <=> ADP + Orthophosphate + Dihydrofolate (R02237, EC 6.3.2.12, 6.3.2.17). Catalysed by dihydrofolate synthase / folylpolyglutamate synthase: A605_11010.
12) Dihydrofolate <=> Tetrahydrofolate. Tetrahydrofolate + NAD+ <=> Dihydrofolate + NADH + H+ (R00936, EC 1.5.1.3). Catalysed by dihydrofolate reductase: A605_04160. Alternatively: Tetrahydrofolate + NADP+ <=> Dihydrofolate + NADPH + H+ (R00939, EC 1.5.1.3). Catalysed by dihydrofolate reductase: A605_04160.

Pyrimidine ribonucleotide biosynthesis, UMP => UDP/UTP,CDP/CTP (module M00052, complete in this genome):
1) UMP <=> UDP. ATP + UMP <=> ADP + UDP (R00158, EC 2.7.4.22). Catalysed by uridylate kinase: pyrH (A605_08850).
2) UDP <=> UTP. ATP + UDP <=> ADP + UTP (R00156, EC 2.7.4.6). Catalysed by nucleoside-diphosphate kinase: ndk (A605_10980).
3) UTP => CTP. ATP + UTP + Ammonia <=> ADP + Orthophosphate + CTP (R00571, EC 6.3.4.2). Catalysed by CTP synthase: pyrG (A605_06930). Alternatively: ATP + UTP + L-Glutamine + H2O <=> ADP + Orthophosphate + CTP + L-Glutamate (R00573, EC 6.3.4.2). Catalysed by CTP synthase: pyrG.
4) CTP <=> CDP. ATP + CDP <=> ADP + CTP (R00570, EC 2.7.4.6). Catalysed by nucleoside-diphosphate kinase: ndk.

NAD biosynthesis, aspartate => quinolinate => NAD (module M00115, complete in this genome):
1) L-Aspartate => Iminoaspartate. L-Aspartate + Oxygen <=> Iminoaspartate + Hydrogen peroxide (R00481, EC 1.4.3.16). Catalysed by L-aspartate oxidase: A605_02910.
2) Iminoaspartate => Quinolinate. Quinolinate + 2 H2O + Orthophosphate <=> Iminoaspartate + Glycerone phosphate (R04292, EC 2.5.1.72). Catalysed by quinolinate synthase: A605_04820.
3) Quinolinate => Nicotinate D-ribonucleotide. Nicotinate D-ribonucleotide + Diphosphate + CO2 <=> Quinolinate + 5-Phospho-alpha-D-ribose 1-diphosphate (R03348, EC 2.4.2.19). Catalysed by nicotinate-nucleotide pyrophosphorylase (carboxylating): A605_09215.
4) Nicotinate D-ribonucleotide => Deamino-NAD+. ATP + Nicotinate D-ribonucleotide <=> Diphosphate + Deamino-NAD+ (R03005, EC 2.7.7.18). Catalysed by nicotinate-nucleotide adenylyltransferase: nadD (A605_10905).
5) Deamino-NAD+ => NAD+. ATP + Deamino-NAD+ + Ammonia <=> AMP + Diphosphate + NAD+ (R00189, EC 6.3.1.5). Catalysed by NAD+ synthase: nadE (A605_11670).

Coenzyme A biosynthesis, pantothenate => CoA (module M00120, complete in this genome):
1) Pantothenate => D-4'-Phosphopantothenate. ATP + Pantothenate <=> ADP + D-4'-Phosphopantothenate (R03018, EC 2.7.1.33). Catalysed by type I pantothenate kinase: A605_04950.
2) D-4'-Phosphopantothenate => (R)-4'-Phosphopantothenoyl-L-cysteine. CTP + D-4'-Phosphopantothenate + L-Cysteine <=> CMP + Diphosphate + (R)-4'-Phosphopantothenoyl-L-cysteine (R04231, EC 6.3.2.5). Catalysed by phosphopantothenoylcysteine decarboxylase / phosphopantothenate---cysteine ligase: A605_07790.
3) (R)-4'-Phosphopantothenoyl-L-cysteine => Pantetheine 4'-phosphate. (R)-4'-Phosphopantothenoyl-L-cysteine <=> Pantetheine 4'-phosphate + CO2 (R03269, EC 4.1.1.36). Catalysed by phosphopantothenoylcysteine decarboxylase / phosphopantothenate---cysteine ligase: A605_07790.
4) Pantetheine 4'-phosphate => Dephospho-CoA. ATP + Pantetheine 4'-phosphate <=> Diphosphate + Dephospho-CoA (R03035, EC 2.7.7.3). Catalysed by pantetheine-phosphate adenylyltransferase: coaD (A605_06675).
5) Dephospho-CoA => CoA. ATP + Dephospho-CoA <=> ADP + CoA (R00130, EC 2.7.1.24). Catalysed by dephospho-CoA kinase: coaE (A605_06750).

Adenine ribonucleotide biosynthesis, IMP => ADP,ATP (module M00049, complete in this genome):
1) IMP => N6-(1,2-Dicarboxyethyl)-AMP. GTP + IMP + L-Aspartate <=> GDP + Orthophosphate + N6-(1,2-Dicarboxyethyl)-AMP (R01135, EC 6.3.4.4). Catalysed by adenylosuccinate synthase: A605_12545.
2) N6-(1,2-Dicarboxyethyl)-AMP => AMP. N6-(1,2-Dicarboxyethyl)-AMP <=> Fumarate + AMP (R01083, EC 4.3.2.2). Catalysed by adenylosuccinate lyase: A605_11950.
3) AMP => ADP. ATP + AMP <=> 2 ADP (R00127, EC 2.7.4.3). Catalysed by adenylate kinase: adk (A605_02665).
4) ADP => ATP. ATP + NDP <=> ADP + Nucleoside triphosphate (R00331, EC 2.7.4.6). Catalysed by nucleoside-diphosphate kinase: ndk.

C1-unit interconversion, prokaryotes (module M00140, complete in this genome):
1) Tetrahydrofolate => 5,10-Methylenetetrahydrofolate. 5,10-Methylenetetrahydrofolate + Glycine + H2O <=> Tetrahydrofolate + L-Serine (R00945, EC 2.1.2.1). Catalysed by glycine hydroxymethyltransferase: A605_04955.
2) 5,10-Methylenetetrahydrofolate <=> 5,10-Methenyltetrahydrofolate. 5,10-Methylenetetrahydrofolate + NADP+ <=> 5,10-Methenyltetrahydrofolate + NADPH (R01220, EC 1.5.1.5). Catalysed by methylenetetrahydrofolate dehydrogenase (NADP+) / methenyltetrahydrofolate cyclohydrolase: A605_03100.
3) 5,10-Methenyltetrahydrofolate <=> 10-Formyltetrahydrofolate. 5,10-Methenyltetrahydrofolate + H2O <=> 10-Formyltetrahydrofolate + H+ (R01655, EC 3.5.4.9). Catalysed by methylenetetrahydrofolate dehydrogenase (NADP+) / methenyltetrahydrofolate cyclohydrolase: A605_03100.
4) 10-Formyltetrahydrofolate => Tetrahydrofolate. Tetrahydrofolate + Formate + ATP <=> ADP + Orthophosphate + 10-Formyltetrahydrofolate (R00943, EC 6.3.4.3). Catalysed by formate--tetrahydrofolate ligase: A605_07380.

Lipoic acid biosynthesis, plants and bacteria, octanoyl-ACP => dihydrolipoyl-E2/H (module M00881, complete in this genome):
1) Octanoyl-[acp] => [Lipoyl-carrier protein E2]-N6-octanoyl-L-lysine. Octanoyl-[acp] + Lipoyl-carrier protein E2 <=> [Lipoyl-carrier protein E2]-N6-octanoyl-L-lysine + Acyl-carrier protein (R12427, EC 2.3.1.181). Catalysed by lipoyl(octanoyl) transferase: A605_09690.
2) [Lipoyl-carrier protein E2]-N6-octanoyl-L-lysine => Enzyme N6-(dihydrolipoyl)lysine. [Lipoyl-carrier protein E2]-N6-octanoyl-L-lysine + [Fe-S] cluster scaffold protein carrying a [4Fe-4S]2+ cluster + 2 S-Adenosyl-L-methionine + 2 Reduced [2Fe-2S] ferredoxin + 8 H+ <=> Enzyme N6-(dihydrolipoyl)lysine + [Fe-S] cluster scaffold protein + 2 Hydrogen sulfide + 4 Fe2+ + 2 L-Methionine + 2 5'-Deoxyadenosine + 2 Oxidized [2Fe-2S] ferredoxin (R12423, EC 2.8.1.8). Catalysed by lipoyl synthase: A605_09695.
3) From the substrate of step 1: Octanoyl-[acp] => [Glycine cleavage system H]-N6-octanoyl-L-lysine. Octanoyl-[acp] + Glycine cleavage system H <=> [Glycine cleavage system H]-N6-octanoyl-L-lysine + Acyl-carrier protein (R12428, EC 2.3.1.181). Catalysed by lipoyl(octanoyl) transferase: A605_09690.
4) [Glycine cleavage system H]-N6-octanoyl-L-lysine => Dihydrolipoylprotein. [Glycine cleavage system H]-N6-octanoyl-L-lysine + [Fe-S] cluster scaffold protein carrying a [4Fe-4S]2+ cluster + 2 S-Adenosyl-L-methionine + 2 Reduced [2Fe-2S] ferredoxin + 8 H+ <=> Dihydrolipoylprotein + [Fe-S] cluster scaffold protein + 2 Hydrogen sulfide + 4 Fe2+ + 2 L-Methionine + 2 5'-Deoxyadenosine + 2 Oxidized [2Fe-2S] ferredoxin (R12424, EC 2.8.1.8). Catalysed by lipoyl synthase: A605_09695.

Heme biosynthesis, plants and bacteria, glutamate => heme (module M00121, partly present):
1) L-Glutamate => L-Glutamyl-tRNA(Glu). tRNA(Glu) + L-Glutamate + ATP <=> L-Glutamyl-tRNA(Glu) + Diphosphate + AMP (R05578, EC 6.1.1.17). Catalysed by glutamyl-tRNA synthetase: A605_01450, gltX (A605_06590).
2) L-Glutamyl-tRNA(Glu) => (S)-4-Amino-5-oxopentanoate. Reaction R04109 (hemA), as in step 1 of module M00926.
3) (S)-4-Amino-5-oxopentanoate => 5-Aminolevulinate. Reaction R02272 (A605_02110), as in step 2 of module M00926.
4) 5-Aminolevulinate => Porphobilinogen. Reaction R00036 (A605_02055), as in step 3 of module M00926.
5) Porphobilinogen => Hydroxymethylbilane. Reaction R00084 (hemC), as in step 4 of module M00926.
6) Hydroxymethylbilane => Uroporphyrinogen III. Reaction R03165 (A605_02050), as in step 5 of module M00926.
7) Uroporphyrinogen III => Coproporphyrinogen III. Reaction R03197 (hemE), as in step 6 of module M00926.
8) Coproporphyrinogen III => Protoporphyrinogen IX. Reaction R03220 or R06895. No gene is listed for this step.
9) Protoporphyrinogen IX => Protoporphyrin. Protoporphyrinogen IX + 3 Oxygen <=> Protoporphyrin + 3 Hydrogen peroxide (R03222, EC 1.3.3.4). Catalysed by protoporphyrinogen/coproporphyrinogen III oxidase: A605_02095.
10) Protoporphyrin => Heme. Protoporphyrin + Fe2+ <=> Heme + 2 H+ (R00310, EC 4.98.1.1). Catalysed by protoporphyrin/coproporphyrin ferrochelatase: hemH.

Riboflavin biosynthesis, plants and bacteria, GTP => riboflavin/FMN/FAD (module M00125, partly present):
1) GTP => 2,5-Diamino-6-(5-phospho-D-ribosylamino)pyrimidin-4(3H)-one. GTP + 4 H2O <=> Formate + 2,5-Diamino-6-(5-phospho-D-ribosylamino)pyrimidin-4(3H)-one + 2 Orthophosphate (R00425, EC 3.5.4.25). Catalysed by 3,4-dihydroxy 2-butanone 4-phosphate synthase / GTP cyclohydrolase II: A605_07710.
2) 2,5-Diamino-6-(5-phospho-D-ribosylamino)pyrimidin-4(3H)-one => 5-Amino-6-(5'-phosphoribosylamino)uracil. 2,5-Diamino-6-(5-phospho-D-ribosylamino)pyrimidin-4(3H)-one + H2O <=> 5-Amino-6-(5'-phosphoribosylamino)uracil + Ammonia (R03459, EC 3.5.4.26). Catalysed by diaminohydroxyphosphoribosylaminopyrimidine deaminase / 5-amino-6-(5-phosphoribosylamino)uracil reductase: A605_07720.
3) 5-Amino-6-(5'-phosphoribosylamino)uracil => 5-Amino-6-(5'-phospho-D-ribitylamino)uracil. 5-Amino-6-(5'-phospho-D-ribitylamino)uracil + NADP+ <=> 5-Amino-6-(5'-phosphoribosylamino)uracil + NADPH + H+ (R03458, EC 1.1.1.193). Catalysed by diaminohydroxyphosphoribosylaminopyrimidine deaminase / 5-amino-6-(5-phosphoribosylamino)uracil reductase: A605_07720.
4) 5-Amino-6-(5'-phospho-D-ribitylamino)uracil => 5-Amino-6-(1-D-ribitylamino)uracil. Reaction R07280. No gene is listed for this step.
5) New starting compound: D-Ribulose 5-phosphate => L-3,4-Dihydroxybutan-2-one 4-phosphate. D-Ribulose 5-phosphate <=> L-3,4-Dihydroxybutan-2-one 4-phosphate + Formate (R07281, EC 4.1.99.12). Catalysed by 3,4-dihydroxy 2-butanone 4-phosphate synthase / GTP cyclohydrolase II: A605_07710.
6) 5-Amino-6-(1-D-ribitylamino)uracil + L-3,4-Dihydroxybutan-2-one 4-phosphate => 6,7-Dimethyl-8-(D-ribityl)lumazine. 5-Amino-6-(1-D-ribitylamino)uracil + L-3,4-Dihydroxybutan-2-one 4-phosphate <=> 6,7-Dimethyl-8-(D-ribityl)lumazine + 2 H2O + Orthophosphate (R04457, EC 2.5.1.78). Catalysed by 6,7-dimethyl-8-ribityllumazine synthase: ribH (A605_07705).
7) 6,7-Dimethyl-8-(D-ribityl)lumazine => Riboflavin. 2 6,7-Dimethyl-8-(D-ribityl)lumazine <=> Riboflavin + 5-Amino-6-(1-D-ribitylamino)uracil (R00066, EC 2.5.1.9). Catalysed by riboflavin synthase: A605_07715.
8) Riboflavin => FMN. ATP + Riboflavin <=> ADP + FMN (R00549, EC 2.7.1.26). Catalysed by riboflavin kinase / FMN adenylyltransferase: A605_08595.
9) FMN => FAD. ATP + FMN <=> Diphosphate + FAD (R00161, EC 2.7.7.2). Catalysed by riboflavin kinase / FMN adenylyltransferase: A605_08595.

Menaquinone biosynthesis, chorismate (+ polyprenyl-PP) => menaquinol (module M00116, partly present):
1) Chorismate <=> Isochorismate. Reaction R01717. No gene is listed for this step.
2) Isochorismate => 2-Succinyl-5-enolpyruvyl-6-hydroxy-3-cyclohexene-1-carboxylate. Isochorismate + 2-Oxoglutarate <=> 2-Succinyl-5-enolpyruvyl-6-hydroxy-3-cyclohexene-1-carboxylate + CO2 (R08165, EC 2.2.1.9). Catalysed by 2-succinyl-5-enolpyruvyl-6-hydroxy-3-cyclohexene-1-carboxylate synthase: A605_02305.
3) 2-Succinyl-5-enolpyruvyl-6-hydroxy-3-cyclohexene-1-carboxylate => (1R,6R)-6-Hydroxy-2-succinylcyclohexa-2,4-diene-1-carboxylate. Reaction R08166. No gene is listed for this step.
4) (1R,6R)-6-Hydroxy-2-succinylcyclohexa-2,4-diene-1-carboxylate => 2-Succinylbenzoate. 2-Succinylbenzoate + H2O <=> (1R,6R)-6-Hydroxy-2-succinylcyclohexa-2,4-diene-1-carboxylate (R04031, EC 4.2.1.113). Catalysed by o-succinylbenzoate synthase: A605_02280.
5) 2-Succinylbenzoate => 2-Succinylbenzoyl-CoA. ATP + 2-Succinylbenzoate + CoA <=> AMP + Diphosphate + 2-Succinylbenzoyl-CoA (R04030, EC 6.2.1.26). Catalysed by o-succinylbenzoate---CoA ligase: A605_02250.
6) 2-Succinylbenzoyl-CoA => 1,4-Dihydroxy-2-naphthoyl-CoA. 2-Succinylbenzoyl-CoA <=> 1,4-Dihydroxy-2-naphthoyl-CoA + H2O (R07263, EC 4.1.3.36). Catalysed by naphthoate synthase: A605_02265.
7) 1,4-Dihydroxy-2-naphthoyl-CoA => 1,4-Dihydroxy-2-naphthoate. 1,4-Dihydroxy-2-naphthoyl-CoA + H2O <=> 1,4-Dihydroxy-2-naphthoate + CoA (R07262, EC 3.1.2.28). Catalysed by 1,4-dihydroxy-2-naphthoyl-CoA hydrolase: A605_07140.
8) 1,4-Dihydroxy-2-naphthoate + all-trans-Polyprenyl diphosphate => Demethylmenaquinol. all-trans-Polyprenyl diphosphate + 1,4-Dihydroxy-2-naphthoate <=> Demethylmenaquinol + Diphosphate + CO2 (R10757, EC 2.5.1.74). Catalysed by 1,4-dihydroxy-2-naphthoate polyprenyltransferase: A605_02200.
9) Demethylmenaquinol => Menaquinol. Demethylmenaquinol + S-Adenosyl-L-methionine <=> Menaquinol + S-Adenosyl-L-homocysteine (R09736, EC 2.1.1.163). Catalysed by demethylmenaquinone methyltransferase / 2-methoxy-6-polyprenyl-1,4-benzoquinol methylase: ubiE (A605_02320).

De novo pyrimidine biosynthesis, glutamine (+ PRPP) => UMP (module M00051, partly present):
1) L-Glutamine => Carbamoyl phosphate. 2 ATP + L-Glutamine + HCO3- + H2O <=> 2 ADP + Orthophosphate + L-Glutamate + Carbamoyl phosphate (R00575, EC 6.3.5.5). Catalysed by carbamoyl-phosphate synthase large subunit: carB (A605_07820); carbamoyl-phosphate synthase small subunit: A605_07825.
2) Carbamoyl phosphate => N-Carbamoyl-L-aspartate. Carbamoyl phosphate + L-Aspartate <=> Orthophosphate + N-Carbamoyl-L-aspartate (R01397, EC 2.1.3.2). Catalysed by aspartate carbamoyltransferase catalytic subunit: pyrB (A605_07835).
3) N-Carbamoyl-L-aspartate => (S)-Dihydroorotate. (S)-Dihydroorotate + H2O <=> N-Carbamoyl-L-aspartate (R01993, EC 3.5.2.3). Catalysed by dihydroorotase: pyrC (A605_07830).
4) (S)-Dihydroorotate => Orotate. (S)-Dihydroorotate + Quinone <=> Orotate + Hydroquinone (R01868, EC 1.3.5.2). Catalysed by dihydroorotate dehydrogenase: A605_07445.
5) Orotate + 5-Phospho-alpha-D-ribose 1-diphosphate => Orotidine 5'-phosphate. Orotidine 5'-phosphate + Diphosphate <=> Orotate + 5-Phospho-alpha-D-ribose 1-diphosphate (R01870, EC 2.4.2.10). Catalysed by orotate phosphoribosyltransferase: pyrE (A605_12580).
6) Orotidine 5'-phosphate => UMP. Orotidine 5'-phosphate <=> UMP + CO2 (R00965, EC 4.1.1.23). Catalysed by orotidine-5'-phosphate decarboxylase: pyrF (A605_07815).

Thiamine biosynthesis, prokaryotes, AIR (+ DXP/glycine) => TMP/TPP (module M00895, partly present):
1) Sulfur-carrier protein => Adenylyl-[sulfur-carrier protein]. Reaction R07459. No gene is listed for this step.
2) Adenylyl-[sulfur-carrier protein] => Thiocarboxy-[sulfur-carrier protein]. Reaction R07461. No gene is listed for this step.
3) New starting compound: Glycine => Iminoglycine. Glycine + Oxygen <=> Iminoglycine + Hydrogen peroxide (R07463, EC 1.4.3.19). Catalysed by glycine oxidase: A605_08935.
4) 1-Deoxy-D-xylulose 5-phosphate + Iminoglycine + Thiocarboxy-[sulfur-carrier protein] => 2-[(2R,5Z)-2-Carboxy-4-methylthiazol-5(2H)-ylidene]ethyl phosphate. 1-Deoxy-D-xylulose 5-phosphate + Iminoglycine + Thiocarboxy-[sulfur-carrier protein] <=> 2-[(2R,5Z)-2-Carboxy-4-methylthiazol-5(2H)-ylidene]ethyl phosphate + Sulfur-carrier protein + 2 H2O (R10247, EC 2.8.1.10). Catalysed by thiazole synthase: thiG (A605_08945).
5) 2-[(2R,5Z)-2-Carboxy-4-methylthiazol-5(2H)-ylidene]ethyl phosphate => 2-(2-Carboxy-4-methylthiazol-5-yl)ethyl phosphate. Reaction R09977. No gene is listed for this step.
6) New starting compound: Aminoimidazole ribotide => 4-Amino-2-methyl-5-(phosphooxymethyl)pyrimidine. Reaction R03472. No gene is listed for this step.
7) 4-Amino-2-methyl-5-(phosphooxymethyl)pyrimidine => 4-Amino-5-hydroxymethyl-2-methylpyrimidine diphosphate. ATP + 4-Amino-2-methyl-5-(phosphooxymethyl)pyrimidine <=> ADP + 4-Amino-5-hydroxymethyl-2-methylpyrimidine diphosphate (R04509, EC 2.7.4.7). Catalysed by hydroxymethylpyrimidine/phosphomethylpyrimidine kinase: A605_07180.
8) 4-Amino-5-hydroxymethyl-2-methylpyrimidine diphosphate + 2-(2-Carboxy-4-methylthiazol-5-yl)ethyl phosphate => Thiamin monophosphate. 4-Amino-5-hydroxymethyl-2-methylpyrimidine diphosphate + 2-(2-Carboxy-4-methylthiazol-5-yl)ethyl phosphate <=> Thiamin monophosphate + Diphosphate + CO2 (R10712, EC 2.5.1.3). Catalysed by thiamine-phosphate pyrophosphorylase: thiE (A605_08930).
9) Thiamin monophosphate => Thiamin diphosphate. ATP + Thiamin monophosphate <=> ADP + Thiamin diphosphate (R00617, EC 2.7.4.16). Catalysed by thiamine-monophosphate kinase: A605_06645.

Molybdenum cofactor biosynthesis, GTP => molybdenum cofactor (module M00880, partly present):
1) GTP => (8S)-3',8-Cyclo-7,8-dihydroguanosine 5'-triphosphate. GTP + S-Adenosyl-L-methionine + Reduced acceptor <=> (8S)-3',8-Cyclo-7,8-dihydroguanosine 5'-triphosphate + 5'-Deoxyadenosine + L-Methionine + Acceptor (R09394, EC 4.1.99.22). Catalysed by GTP 3',8-cyclase: moaA (A605_06095).
2) (8S)-3',8-Cyclo-7,8-dihydroguanosine 5'-triphosphate => Precursor Z. (8S)-3',8-Cyclo-7,8-dihydroguanosine 5'-triphosphate + H2O <=> Precursor Z + Diphosphate (R11372, EC 4.6.1.17). Catalysed by cyclic pyranopterin monophosphate synthase: A605_06085.
3) Precursor Z => Molybdopterin. Precursor Z + 2 Thiocarboxy-[sulfur-carrier protein] <=> Molybdopterin + 2 Sulfur-carrier protein (R09395, EC 2.8.1.12). Catalysed by molybdopterin synthase catalytic subunit: A605_01360.
4) Molybdopterin => Adenylated molybdopterin. Reaction R09726. No gene is listed for this step.
5) Adenylated molybdopterin => Molybdoenzyme molybdenum cofactor. Adenylated molybdopterin + Molybdate <=> Molybdoenzyme molybdenum cofactor + AMP + H2O (R09735, EC 2.10.1.1). Catalysed by molybdopterin molybdotransferase: A605_01370, A605_04390, A605_06090.

Pantothenate biosynthesis, valine/L-aspartate => pantothenate (module M00119, partly present):
1) L-Valine <=> 3-Methyl-2-oxobutanoic acid. L-Valine + 2-Oxoglutarate <=> 3-Methyl-2-oxobutanoic acid + L-Glutamate (R01214, EC 2.6.1.42). Catalysed by branched-chain amino acid aminotransferase: A605_09655.
2) 3-Methyl-2-oxobutanoic acid => 2-Dehydropantoate. Reaction R01226. No gene is listed for this step.
3) 2-Dehydropantoate => (R)-Pantoate. (R)-Pantoate + NADP+ <=> 2-Dehydropantoate + NADPH + H+ (R02472, EC 1.1.1.169). Catalysed by 2-dehydropantoate 2-reductase: A605_05410.
4) New starting compound: L-Aspartate => beta-Alanine. Reaction R00489. No gene is listed for this step.
5) (R)-Pantoate + beta-Alanine => Pantothenate. ATP + (R)-Pantoate + beta-Alanine <=> AMP + Diphosphate + Pantothenate (R02473, EC 6.3.2.1). Catalysed by pantoate--beta-alanine ligase: A605_12230.

Further reactions:
- Uroporphyrinogen III => Precorrin 2. 2 S-Adenosyl-L-methionine + Uroporphyrinogen III <=> 2 S-Adenosyl-L-homocysteine + Precorrin 2 (R03194, EC 2.1.1.107). Catalysed by uroporphyrin-III C-methyltransferase: A605_08705; uroporphyrinogen III methyltransferase / synthase: A605_02050.
- Sirohydrochlorin => Cobalt-sirohydrochlorin. Sirohydrochlorin + Cobalt ion <=> Cobalt-sirohydrochlorin + 2 H+ (R05807, EC 4.99.1.3). Catalysed by sirohydrochlorin cobaltochelatase: A605_12785.
- Precorrin 3A => Precorrin 3B. Precorrin 3A + Oxygen + NADH + H+ <=> Precorrin 3B + NAD+ + H2O (R05217, EC 1.14.13.83). Catalysed by precorrin-3B synthase: A605_07270.
- 3-Ketoglutaryl-[acp] methyl ester => 3-Hydroxyglutaryl-[acp] methyl ester. 3-Ketoglutaryl-[acp] methyl ester + NADPH + H+ <=> 3-Hydroxyglutaryl-[acp] methyl ester + NADP+ (R10116, EC 1.1.1.100). Catalysed by 3-oxoacyl-[acyl-carrier protein] reductase: A605_00460, A605_13560.
- 3-Ketopimeloyl-[acp] methyl ester => 3-Hydroxypimeloyl-[acp] methyl ester. 3-Ketopimeloyl-[acp] methyl ester + NADPH + H+ <=> 3-Hydroxypimeloyl-[acp] methyl ester + NADP+ (R10120, EC 1.1.1.100). Catalysed by 3-oxoacyl-[acyl-carrier protein] reductase: A605_00460, A605_13560.
- 2-Methoxy-6-all-trans-polyprenyl-1,4-benzoquinol => 5-Methoxy-2-methyl-3-(all-trans-polyprenyl)benzene-1,4-diol. S-Adenosyl-L-methionine + 2-Methoxy-6-all-trans-polyprenyl-1,4-benzoquinol <=> S-Adenosyl-L-homocysteine + 5-Methoxy-2-methyl-3-(all-trans-polyprenyl)benzene-1,4-diol (R09737, EC 2.1.1.201). Catalysed by demethylmenaquinone methyltransferase / 2-methoxy-6-polyprenyl-1,4-benzoquinol methylase: ubiE.
- Dimethylbenzimidazole => N1-(5-Phospho-alpha-D-ribosyl)-5,6-dimethylbenzimidazole. Nicotinate D-ribonucleotide + Dimethylbenzimidazole <=> Nicotinate + N1-(5-Phospho-alpha-D-ribosyl)-5,6-dimethylbenzimidazole + H+ (R04148, EC 2.4.2.21). Catalysed by nicotinate-nucleotide--dimethylbenzimidazole phosphoribosyltransferase: cobT (A605_09650).
- N1-(5-Phospho-alpha-D-ribosyl)-5,6-dimethylbenzimidazole => alpha-Ribazole. N1-(5-Phospho-alpha-D-ribosyl)-5,6-dimethylbenzimidazole + H2O <=> alpha-Ribazole + Orthophosphate (R04594, EC 3.1.3.73). Catalysed by ribonuclease H / adenosylcobalamin/alpha-ribazole phosphatase: A605_09970.
- D-Fructose 6-phosphate => D-Mannose 6-phosphate. D-Mannose 6-phosphate <=> D-Fructose 6-phosphate (R00772, EC 5.3.1.8). Catalysed by mannose-6-phosphate isomerase: A605_03695.
- D-Mannose 1-phosphate => GDP-mannose. GTP + D-Mannose 1-phosphate <=> Diphosphate + GDP-mannose (R00885, EC 2.7.7.13). Catalysed by mannose-1-phosphate guanylyltransferase: A605_03660.
- D-Glucose 1-phosphate => UDP-glucose. UTP + D-Glucose 1-phosphate <=> Diphosphate + UDP-glucose (R00289, EC 2.7.7.9). Catalysed by UTP--glucose-1-phosphate uridylyltransferase: A605_04385, A605_10200.
- UDP-glucose => UDP-glucuronate. UDP-glucose + H2O + 2 NAD+ <=> UDP-glucuronate + 2 NADH + 2 H+ (R00286, EC 1.1.1.22). Catalysed by UDPglucose 6-dehydrogenase: A605_12885.
- 2-Oxo-3-hydroxy-4-phosphobutanoate <=> O-Phospho-4-hydroxy-L-threonine. O-Phospho-4-hydroxy-L-threonine + 2-Oxoglutarate <=> 2-Oxo-3-hydroxy-4-phosphobutanoate + L-Glutamate (R05085, EC 2.6.1.52). Catalysed by phosphoserine aminotransferase: A605_04105.
- Dethiobiotin => Biotin. Dethiobiotin + Sulfur donor + 2 S-Adenosyl-L-methionine + 2 e- + 2 H+ <=> Biotin + 2 L-Methionine + 2 5'-Deoxyadenosine (R01078, EC 2.8.1.6). Catalysed by biotin synthase: A605_00340.
- 3-Aminopropanal => beta-Alanine. 3-Aminopropanal + NAD+ + H2O <=> beta-Alanine + NADH + H+ (R00904, EC 1.2.1.3). Catalysed by aldehyde dehydrogenase (NAD+): A605_00840, A605_02615.
- D-Ribose 5-phosphate + D-Glyceraldehyde 3-phosphate + L-Glutamine => Pyridoxal phosphate. D-Ribose 5-phosphate + D-Glyceraldehyde 3-phosphate + L-Glutamine <=> Pyridoxal phosphate + L-Glutamate + 3 H2O + Orthophosphate (R10089, EC 4.3.3.6). Catalysed by pyridoxal 5'-phosphate synthase pdxS subunit: A605_08115, A605_14432; pyridoxal 5'-phosphate synthase pdxT subunit: A605_08100.
- 4-Amino-4-deoxychorismate => 4-Aminobenzoate. 4-Amino-4-deoxychorismate <=> 4-Aminobenzoate + Pyruvate (R05553, EC 4.1.3.38). Catalysed by 4-amino-4-deoxychorismate lyase: A605_11845.
- 2,3-Dimethyl-5-phytylquinol <=> gamma-Tocopherol (R07502, EC 5.5.1.24). Catalysed by tocopherol cyclase: A605_05105.
- 2-Methyl-6-phytylquinol <=> delta-Tocopherol (R07503, EC 5.5.1.24). Catalysed by tocopherol cyclase: A605_05105.
- Heme => Heme O. Heme + H2O + trans,trans-Farnesyl diphosphate <=> Heme O + Diphosphate (R07411, EC 2.5.1.141). Catalysed by heme o synthase: A605_07625.
- Heme O => Heme A. Heme O + H2O + 2 Acceptor <=> Heme A + 2 Reduced acceptor (R07412, EC 1.17.99.9). Catalysed by heme a synthase: A605_07615.
- GTP => 7,8-Dihydroneopterin 3'-triphosphate. GTP + H2O <=> 7,8-Dihydroneopterin 3'-triphosphate + Formate (R00424, EC 3.5.4.16). Catalysed by GTP cyclohydrolase IA: folE.
- 4-Methyl-5-(2-phosphooxyethyl)thiazole + 4-Amino-5-hydroxymethyl-2-methylpyrimidine diphosphate => Thiamin monophosphate. 4-Amino-5-hydroxymethyl-2-methylpyrimidine diphosphate + 4-Methyl-5-(2-phosphooxyethyl)thiazole <=> Diphosphate + Thiamin monophosphate (R03223, EC 2.5.1.3). Catalysed by thiamine-phosphate pyrophosphorylase: thiE.
- NAD+ => NADP+. ATP + NAD+ <=> ADP + NADP+ (R00104, EC 2.7.1.23). Catalysed by NAD+ kinase: ppnK (A605_06910).
- Dihydrofolate <=> Folate. Dihydrofolate + NAD+ <=> Folate + NADH + H+ (R02235, EC 1.5.1.3). Catalysed by dihydrofolate reductase: A605_04160.
- Folate => Tetrahydrofolate. Tetrahydrofolate + 2 NAD+ <=> Folate + 2 NADH + 2 H+ (R00937, EC 1.5.1.3). Catalysed by dihydrofolate reductase: A605_04160.
- Tetrahydrofolate <=> THF-L-glutamate. ATP + Tetrahydrofolate + L-Glutamate <=> ADP + Orthophosphate + THF-L-glutamate (R00942, EC 6.3.2.17). Catalysed by dihydrofolate synthase / folylpolyglutamate synthase: A605_11010.
- Folate => Tetrahydrofolate. Tetrahydrofolate + 2 NADP+ <=> Folate + 2 NADPH + 2 H+ (R00940, EC 1.5.1.3). Catalysed by dihydrofolate reductase: A605_04160.
- Dihydrofolate <=> Folate. Dihydrofolate + NADP+ <=> Folate + NADPH + H+ (R02236, EC 1.5.1.3). Catalysed by dihydrofolate reductase: A605_04160.
- 4-Amino-5-hydroxymethyl-2-methylpyrimidine => 4-Amino-2-methyl-5-(phosphooxymethyl)pyrimidine. ATP + 4-Amino-5-hydroxymethyl-2-methylpyrimidine <=> ADP + 4-Amino-2-methyl-5-(phosphooxymethyl)pyrimidine (R03471, EC 2.7.1.49). Catalysed by hydroxymethylpyrimidine/phosphomethylpyrimidine kinase: A605_07180.
- Enzyme N6-(dihydrolipoyl)lysine <=> Enzyme N6-(lipoyl)lysine. Enzyme N6-(dihydrolipoyl)lysine + NAD+ <=> Enzyme N6-(lipoyl)lysine + NADH + H+ (R07618, EC 1.8.1.4). Catalysed by dihydrolipoyl dehydrogenase: A605_01885.
- Pyridoxal <=> Pyridoxal phosphate. ATP + Pyridoxal <=> ADP + Pyridoxal phosphate (R00174, EC 2.7.1.35). Catalysed by pyridoxine kinase: A605_10395, A605_10400.
- L-Methionine => S-Adenosyl-L-methionine. Orthophosphate + Diphosphate + S-Adenosyl-L-methionine <=> ATP + L-Methionine + H2O (R00177, EC 2.5.1.6). Catalysed by S-adenosylmethionine synthetase: A605_07785.
- Nicotinamide => Nicotinate. Nicotinamide + H2O <=> Nicotinate + Ammonia (R01268, EC 3.5.1.19). Catalysed by nicotinamidase/pyrazinamidase: A605_11490.
- Nicotinate => Nicotinate D-ribonucleotide. Nicotinate D-ribonucleotide + Diphosphate + ADP + Orthophosphate <=> Nicotinate + 5-Phospho-alpha-D-ribose 1-diphosphate + ATP + H2O + H+ (R01724, EC 6.3.4.21). Catalysed by nicotinate phosphoribosyltransferase: A605_11600.
- Pyridoxine <=> Pyridoxine phosphate. ATP + Pyridoxine <=> ADP + Pyridoxine phosphate (R01909, EC 2.7.1.35). Catalysed by pyridoxine kinase: A605_10395, A605_10400.
- L-Cysteine => [Enzyme]-S-sulfanylcysteine. [Enzyme]-cysteine + L-Cysteine <=> [Enzyme]-S-sulfanylcysteine + L-Alanine (R07460, EC 2.8.1.7). Catalysed by cysteine desulfurase: A605_06295.
- Octanoic acid => [Lipoyl-carrier protein E2]-N6-octanoyl-L-lysine. ATP + Octanoic acid + Lipoyl-carrier protein E2 <=> [Lipoyl-carrier protein E2]-N6-octanoyl-L-lysine + AMP + Diphosphate (R12429, EC 6.3.1.20). Catalysed by lipoate---protein ligase: A605_05390.
- 7,8-Dihydrobiopterin => Tetrahydrobiopterin. Tetrahydrobiopterin + NADP+ <=> 7,8-Dihydrobiopterin + NADPH + H+ (R11765, EC 1.5.1.3). Catalysed by dihydrofolate reductase: A605_04160.
- THF-polyglutamate <=> THF-polyglutamate. ATP + THF-polyglutamate(n) + L-Glutamate <=> ADP + Orthophosphate + THF-polyglutamate(n+1) (R04241, EC 6.3.2.17). Catalysed by dihydrofolate synthase / folylpolyglutamate synthase: A605_11010.

Modules complete in this genome:
- Tetrahydrofolate biosynthesis, GTP => THF (M00126)
- Adenine ribonucleotide biosynthesis, IMP => ADP,ATP (M00049)
- Pyrimidine ribonucleotide biosynthesis, UMP => UDP/UTP,CDP/CTP (M00052)
- C1-unit interconversion, prokaryotes (M00140)
- NAD biosynthesis, aspartate => quinolinate => NAD (M00115)
- Coenzyme A biosynthesis, pantothenate => CoA (M00120)
- Lipoic acid biosynthesis, plants and bacteria, octanoyl-ACP => dihydrolipoyl-E2/H (M00881)
- Heme biosynthesis, bacteria, glutamyl-tRNA => coproporphyrin III => heme (M00926)
- Pyridoxal phosphate biosynthesis, R5P + glyceraldehyde-3P + glutamine => pyridoxal-P (M00916)
